4 hydroxyphenylacetate catabolism in an organism or community that the file does not name
Subsystem of GCF_964246095.1 (pascalaldo/bigg_models_data), a genome-scale metabolic model of an organism or community that the file does not name. It holds 4 reactions and 1 gene.
The model file names no subsystems; reactions are grouped by the subsystem or pathway that their identifiers have in BiGG, VMH, KEGG or MetaCyc, so a group may be only a fragment of its pathway.

- 4-Hydroxyphenylacetate + H+ + NADH + O2 -> 3-4-Dihydroxyphenylacetate + H2O + NAD+ in the cytosol. 4 hydroxyphenylacetate 3 monooxygenase nadh (EC 1.14.14.9), no gene assigned.
- 3-4-Dihydroxyphenylacetate + O2 -> 2-Hydroxy-5-carboxymethylmuconate-Semialdehyde + H+ in the cytosol. 3 4 dihydroxyphenylacetate 2 3 dioxygenase (EC 1.13.11.15), encoded by CLOINNGCF_964246095_18880.
- 2-Hydroxy-5-carboxymethylmuconate-Semialdehyde + H2O + NAD+ -> 5-Carboxymethyl-2-hydroxymuconate + 2 H+ + NADH in the cytosol. 4 carboxy 2 hydroxymuconate 6 semialdehyde dehydrogenase (EC 1.1.1.312, 1.2.1.60), no gene assigned.
- 5-Carboxymethyl-2-hydroxymuconate -> 5-Carboxy-2-oxohept-3-enedioate in the cytosol. 5 carboxymethyl 2 hydroxymuconate delta isomerase (EC 5.3.3.10), no gene assigned.